Pathway: Amino sugar and nucleotide sugar metabolism - Francisella philomiragia O#319-029
KEGG pathway fpi00520
Organism: Francisella philomiragia O#319-029 (Prokaryotes > Bacteria > other Gammaproteobacteria > Francisella)
Derived from the reference map by orthology, which does not show that the pathway is active here.
Class: Metabolism > Glycan biosynthesis and metabolism

[UDP-MurNAc biosynthesis, Fru-6P => UDP-MurNAc (module M00995, complete in this genome)]
1) D-Fructose 6-phosphate => D-Glucosamine 6-phosphate. L-Glutamine + D-Fructose 6-phosphate <=> L-Glutamate + D-Glucosamine 6-phosphate (R00768, EC 2.6.1.16). Catalysed by glutamine---fructose-6-phosphate transaminase (isomerizing): glmS (BF30_544), BF30_209.
2) D-Glucosamine 6-phosphate <=> alpha-D-Glucosamine 1-phosphate. alpha-D-Glucosamine 1-phosphate <=> D-Glucosamine 6-phosphate (R02060, EC 5.4.2.10). Catalysed by phosphoglucosamine mutase: glmM (BF30_1207).
3) alpha-D-Glucosamine 1-phosphate => N-Acetyl-alpha-D-glucosamine 1-phosphate. Acetyl-CoA + alpha-D-Glucosamine 1-phosphate <=> CoA + N-Acetyl-alpha-D-glucosamine 1-phosphate (R05332, EC 2.3.1.157). Catalysed by bifunctional UDP-N-acetylglucosamine pyrophosphorylase / glucosamine-1-phosphate N-acetyltransferase: glmU (BF30_545).
4) N-Acetyl-alpha-D-glucosamine 1-phosphate => UDP-N-acetyl-alpha-D-glucosamine. UTP + N-Acetyl-alpha-D-glucosamine 1-phosphate <=> Diphosphate + UDP-N-acetyl-alpha-D-glucosamine (R00416, EC 2.7.7.23). Catalysed by bifunctional UDP-N-acetylglucosamine pyrophosphorylase / glucosamine-1-phosphate N-acetyltransferase: glmU.
5) UDP-N-acetyl-alpha-D-glucosamine => UDP-N-acetyl-3-(1-carboxyvinyl)-D-glucosamine. Phosphoenolpyruvate + UDP-N-acetyl-alpha-D-glucosamine <=> UDP-N-acetyl-3-(1-carboxyvinyl)-D-glucosamine + Orthophosphate (R00660, EC 2.5.1.7). Catalysed by UDP-N-acetylglucosamine 1-carboxyvinyltransferase: BF30_582.
6) UDP-N-acetyl-3-(1-carboxyvinyl)-D-glucosamine => UDP-N-acetylmuramate. UDP-N-acetylmuramate + NAD+ <=> UDP-N-acetyl-3-(1-carboxyvinyl)-D-glucosamine + NADH + H+ (R03191, EC 1.3.1.98). Catalysed by UDP-N-acetylmuramate dehydrogenase: murB (BF30_581). Alternatively: UDP-N-acetylmuramate + NADP+ <=> UDP-N-acetyl-3-(1-carboxyvinyl)-D-glucosamine + NADPH + H+ (R03192, EC 1.3.1.98). Catalysed by UDP-N-acetylmuramate dehydrogenase: murB.

[UDP-Glc biosynthesis, Glc => UDP-Glc (module M00549, complete in this genome)]
1) alpha-D-Glucose => alpha-D-Glucose 6-phosphate. ATP + alpha-D-Glucose <=> ADP + alpha-D-Glucose 6-phosphate (R01786, EC 2.7.1.2). Catalysed by glucokinase: glk (BF30_572); glucokinase: BF30_398, BF30_60, BF30_399.
2) alpha-D-Glucose 6-phosphate <=> D-Glucose 1-phosphate. D-Glucose 1-phosphate <=> alpha-D-Glucose 6-phosphate (R00959, EC 5.4.2.2). Catalysed by phosphoglucomutase: pgm (BF30_504).
3) D-Glucose 1-phosphate <=> UDP-glucose. UTP + D-Glucose 1-phosphate <=> Diphosphate + UDP-glucose (R00289, EC 2.7.7.9). Catalysed by UTP--glucose-1-phosphate uridylyltransferase: galU (BF30_140).

[GDP-D-Rha4N biosynthesis, Fru-6P => GDP-D-Rha4N (module M01006, complete in this genome)]
1) D-Fructose 6-phosphate <=> D-Mannose 6-phosphate. D-Mannose 6-phosphate <=> D-Fructose 6-phosphate (R00772, EC 5.3.1.8). Catalysed by mannose-6-phosphate isomerase: BF30_620.
2) D-Mannose 6-phosphate <=> D-Mannose 1-phosphate (R01818, EC 5.4.2.8). Catalysed by phosphomannomutase: BF30_1518.
3) D-Mannose 1-phosphate <=> GDP-mannose. GTP + D-Mannose 1-phosphate <=> Diphosphate + GDP-mannose (R00885, EC 2.7.7.13). Catalysed by mannose-1-phosphate guanylyltransferase: BF30_1494.
4) GDP-mannose => GDP-4-dehydro-6-deoxy-D-mannose. GDP-mannose <=> GDP-4-dehydro-6-deoxy-D-mannose + H2O (R00888, EC 4.2.1.47). Catalysed by GDPmannose 4,6-dehydratase: gmd (BF30_1495).
5) GDP-4-dehydro-6-deoxy-D-mannose => GDP-4-amino-4,6-dideoxy-alpha-D-mannose. GDP-4-amino-4,6-dideoxy-alpha-D-mannose + 2-Oxoglutarate <=> GDP-4-dehydro-6-deoxy-D-mannose + L-Glutamate (R10460, EC 2.6.1.102). Catalysed by perosamine synthetase: BF30_1409.

[UDP-Gal biosynthesis, Gal => UDP-Gal (module M00554, complete in this genome)]
1) alpha-D-Galactose => alpha-D-Galactose 1-phosphate. ATP + alpha-D-Galactose <=> ADP + alpha-D-Galactose 1-phosphate (R01092, EC 2.7.1.6). Catalysed by galactokinase: galK (BF30_116).
2) alpha-D-Galactose 1-phosphate <=> UDP-alpha-D-galactose. UDP-glucose + alpha-D-Galactose 1-phosphate <=> D-Glucose 1-phosphate + UDP-alpha-D-galactose (R00955, EC 2.7.7.12). Catalysed by UDPglucose--hexose-1-phosphate uridylyltransferase: galT (BF30_115).

[Further reactions]
- 1,6-Anhydro-N-acetyl-beta-muramate => N-Acetylmuramic acid 6-phosphate. ATP + 1,6-Anhydro-N-acetyl-beta-muramate + H2O <=> ADP + N-Acetylmuramic acid 6-phosphate (R12755, EC 2.7.1.170). Catalysed by anhydro-N-acetylmuramic acid kinase: BF30_1617.
- UDP-glucose <=> UDP-alpha-D-galactose (R00291, EC 5.1.3.2). Catalysed by UDP-glucose 4-epimerase: galE (BF30_1733).
- Chitin => N-Acetyl-D-glucosamine. Chitin + H2O <=> N-Acetyl-D-glucosamine + Chitin (R01206, EC 3.2.1.14). Catalysed by chitinase: BF30_389, BF30_1085, BF30_1385, BF30_385, BF30_386.
- N-Acetyl-D-glucosamine 6-phosphate => D-Glucosamine 6-phosphate. N-Acetyl-D-glucosamine 6-phosphate + H2O <=> D-Glucosamine 6-phosphate + Acetate (R02059, EC 3.5.1.25). Catalysed by N-acetylglucosamine-6-phosphate deacetylase: nagA (BF30_188).
- Chitin => Chitobiose. Chitin + H2O <=> Chitobiose + Chitin (R02334, EC 3.2.1.14). Catalysed by chitinase: BF30_389, BF30_1085, BF30_1385, BF30_385, BF30_386.
- Chitobiose => N-Acetyl-D-glucosamine. Chitobiose + H2O <=> 2 N-Acetyl-D-glucosamine (R00022, EC 3.2.1.52). Catalysed by beta-N-acetylhexosaminidase: BF30_64; hexosaminidase: BF30_207.
- N-Acetylmuramic acid 6-phosphate <=> N-Acetyl-D-glucosamine 6-phosphate. (R)-Lactate + N-Acetyl-D-glucosamine 6-phosphate <=> N-Acetylmuramic acid 6-phosphate + H2O (R08555, EC 4.2.1.126). Catalysed by N-acetylmuramic acid 6-phosphate etherase: murQ (BF30_1380).
- alpha-D-Glucose 6-phosphate <=> beta-D-Fructose 6-phosphate (R02740, EC 5.3.1.9). Catalysed by glucose-6-phosphate isomerase: pgi (BF30_331).
- alpha-D-Glucose 6-phosphate <=> D-Fructose 6-phosphate (R13199, EC 5.3.1.9). Catalysed by glucose-6-phosphate isomerase: pgi.
- D-Glucose 1-phosphate <=> ADP-glucose. ATP + D-Glucose 1-phosphate <=> Diphosphate + ADP-glucose (R00948, EC 2.7.7.27). Catalysed by glucose-1-phosphate adenylyltransferase: glgC (BF30_503).
- GDP-L-fucose <=> GDP-4-dehydro-6-deoxy-D-mannose. GDP-L-fucose + NADP+ <=> GDP-4-dehydro-6-deoxy-D-mannose + NADPH + H+ (R05692, EC 1.1.1.271). Catalysed by GDP-L-fucose synthase: BF30_1497.
- D-Fructose => D-Fructose 6-phosphate. ATP + D-Fructose <=> ADP + D-Fructose 6-phosphate (R00760, EC 2.7.1.4). Catalysed by fructokinase: BF30_349.

[Other genes on the map]
- BF30_1491: 3-beta hydroxysteroid dehydrogenase/isomerase family protein [K15912; EC 4.2.1.135]
- neuC (BF30_1412): UDP-N-acetyl-D-glucosamine 2-epimerase, UDP-hydrolysing [K18429; EC 3.2.1.184]
- neuB (BF30_1411): N-acetylneuraminate synthase [K18430; EC 2.5.1.101]
- BF30_1414: cytidylyltransferase family protein [K18431; EC 2.7.7.82]

[Modules complete in this genome]
- UDP-Glc biosynthesis, Glc => UDP-Glc (M00549)
- UDP-Gal biosynthesis, Gal => UDP-Gal (M00554)
- UDP-GlcNAc biosynthesis, prokaryotes, Fru-6P => UDP-GlcNAc (M00909)
- UDP-MurNAc biosynthesis, Fru-6P => UDP-MurNAc (M00995)
- GDP-D-Rha4N biosynthesis, Fru-6P => GDP-D-Rha4N (M01006)
- GDP-Man biosynthesis, Fru-6P => GDP-Man (M01000)
